Sulfur cycle - Acinetobacter sp. C32I
KEGG pathway accx01320
Organism: Acinetobacter sp. C32I
The steps and any description are KEGG's general ones. This genome's genes are matched to them by orthology.
Only part of this genome's gene assignments is listed here.
Class: Pathway map

Sulfur is one of the six most common chemical elements CHNOPS that constitute living organisms. This map shows a biogeochemical cycle of sulfur compounds and how different microorganisms are responsible for chemical transformations under different environments including atmospheric, hydrospheric and lithospheric environments. Details of chemical reactions and responsible enzymes are shown in map00920 for Sulfur metabolism. Here chemical transformations are represented by KEGG modules, including sulfur reduction from elemental sulfur to hydrogen sulfide by sulfur-reducing bacteria and archaea, sulfide oxidation from hydrogen sulfide to elemental sulfur by sulfur-oxidizing phototrophs, sulfur oxidataion from thiosulfate to sulfate by sulfur-oxidizing chemotrophs, dissimilatory sulfate reduction by sulfate-reducing bacteria and archaea, and assimilatory sulfate reduction by both prokaryotes and eukaryotes excluding animals.

Reactions:
* Sulfate => Adenylyl sulfate. ATP + Sulfate <=> Diphosphate + Adenylyl sulfate (R00529, EC 2.7.7.4). Catalysed by sulfate adenylyltransferase subunit 2: cysD (NDN13_00455).
